939_or_mb1_mdr_rdr_dp_mb2_lib_bz_fix (JorgeAEP/JorgeEspejel_MasterThesis): Xenobiotic tolerance
Organism: an organism or community that the file does not name
9 reactions and 3 genes.
The model file names no subsystems; reactions are grouped by the subsystem or pathway that their identifiers have in BiGG, VMH, KEGG or MetaCyc, so a group may be only a fragment of its pathway.

1. TNT nitroreductase 4 Hydroxylamino 2 6 dinitrotoluene
   H+ + 2 NADPH + 2 4 6 Trinitrotoluene => 4 Hydroxylamino 2 6 dinitrotoluene + H2O + 2 NADP+  (cytosol)
   Genes: GFFONJ_03065

2. 2 4 6 dinitrotoluene meisenheimer dihydrideTNT derived hydroxylamines condensation
   4 Hydroxylamino 2 6 dinitrotoluene + 2 4 6 trinitrotoluene Meisenheimer dihydride complex => N N bis 3 5 dinitrotolyl amine + H2O + Nitrite  (cytosol)
   Genes: none (spontaneous)

3. N N bis 3 5 dinitrotolyl  amine extrusion pump
   N N bis 3 5 dinitrotolyl amine [cytosol] + H+ [periplasm] => N N bis 3 5 dinitrotolyl amine [extracellular space] + H+ [cytosol]
   Genes: GFFONJ_02383 and GFFONJ_02669

4. TNT nitroreductase 2 Hydroxylamino 4 6 dinitrotoluene
   H+ + 2 NADPH + 2 4 6 Trinitrotoluene => 2 Hydroxylamino 4 6 dinitrotoluene + H2O + 2 NADP+  (cytosol)
   Genes: GFFONJ_03065

5. 2 4 6 dinitrotoluene meisenheimer dihydrideTNT derived hydroxylamines condensation
   2 Hydroxylamino 4 6 dinitrotoluene + 2 4 6 trinitrotoluene Meisenheimer dihydride complex => N 2 methyl 3 5 dinitrophenyl 4 methyl 3 5 dinitroaniline + H2O + Nitrite  (cytosol)
   Genes: none (spontaneous)

6. N  2 methyl 3 5 dinitrophenyl  4 methyl 3 5 dinitroaniline extrusion pump
   N 2 methyl 3 5 dinitrophenyl 4 methyl 3 5 dinitroaniline [cytosol] + H+ [periplasm] => N 2 methyl 3 5 dinitrophenyl 4 methyl 3 5 dinitroaniline [extracellular space] + H+ [cytosol]
   Genes: GFFONJ_02383 and GFFONJ_02669

7. TNT nitroreductase Meisenheimer monohydride complex forming
   H+ + NADPH + 2 2 4 6 Trinitrotoluene => NADP+ + 2 2 4 6 Trinitrotoluene Meisenheimer monohydride complex  (cytosol)

8. TNT nitroreductase Meisenheimer dihydride complex forming
   H+ + NADPH + 2 2 4 6 Trinitrotoluene Meisenheimer monohydride complex => NADP+ + 2 2 4 6 trinitrotoluene Meisenheimer dihydride complex  (cytosol)

9. 2 4 6 trinitrotoluene extrusion pump
   H+ [periplasm] + 2 4 6 Trinitrotoluene [cytosol] => H+ [cytosol] + 2 4 6 Trinitrotoluene [extracellular space]
   Genes: GFFONJ_02383 and GFFONJ_02669

Genes: GFFONJ_02383, GFFONJ_02669, GFFONJ_03065